One subsystem of 1437008.3 (emmamglass/PATHGENN), a genome-scale metabolic model of Streptococcus pyogenes STAB1102: 12 reactions and 13 genes.
The model file names no subsystems; reactions are grouped by the subsystem or pathway that their identifiers have in BiGG, VMH, KEGG or MetaCyc, so a group may be only a fragment of its pathway.
The model names genes by KEGG entries, such as spf:SpyM50402. These are probably homologs, not this organism's own genes.

reaction | equation | compartment | EC | gene rule | PMID
N-Acetyl-D-glucosamine-6-phosphate amidohydrolase | N-Acetyl-D-glucosamine 6-phosphate + H2O <=> Acetate + D-Glucosamine phosphate | cytosol | 3.5.1.25 | spf:SpyM50402 | -
D-Glucosamine-6-Phosphate Aminohydrolase (Ketol Isomerizing) | H2O + D-Glucosamine phosphate <=> NH3 + 6-O-phosphonato-beta-D-fructofuranose | cytosol | 3.5.99.6 | spg:SpyM3_1065 | -
Phosphoglucosamine Mutase | D-Glucosamine phosphate <=> D-Glucosamine1-phosphate | cytosol | 5.4.2.10 | sps:SPs1182 | -
Glucosamine-1-Phosphate N-Acetyltransferase | D-Glucosamine1-phosphate + Acetyl-CoA => CoA + H+ + N-Acetyl-D-glucosamine1-phosphate | cytosol | 2.3.1.157 | spyh:L897_01940 | -
Udp-N-Acetylglucosamine Diphosphorylase | N-Acetyl-D-glucosamine1-phosphate + UTP <=> PPi + UDP-N-acetylglucosamine | cytosol | 2.7.7.23 | spyh:L897_01940 | -
Phosphoenolpyruvate:Udp-N-Acetyl-D-Glucosamine 1-Carboxyvinyl-Transferase | UDP-N-acetylglucosamine + Phosphoenolpyruvate => UDP-N-acetylglucosamine enolpyruvate + Phosphate | cytosol | 2.5.1.7 | spy:SPy_1358 or spg:SpyM3_0502 | -
UDP-N-acetylmuramate:NADP+ oxidoreductase | NADP + UDP-MurNAc <=> NADPH + H+ + UDP-N-acetylglucosamine enolpyruvate | cytosol | 1.1.1.158, 1.3.1.98 | spi:MGAS10750_Spy0976 | -
UDP-N-acetylmuramate:NADP+ oxidoreductase | UDP-MurNAc + NAD <=> NADH + H+ + UDP-N-acetylglucosamine enolpyruvate | cytosol | 1.1.1.158, 1.3.1.98 | spi:MGAS10750_Spy0976 | -
chitobiose N-acetylglucosaminohydrolase | Chitobiose + H2O <=> 2 N-Acetyl-beta-D-glucosamine | cytosol | 3.2.1.52 | cprv:CYPRO_2013 or stv:V470_10735 or fbe:FF125_09250 | -
Udp-4-Deoxy-4-Formamido-L-Arabinose:Undecaprenyl-Phosphate 4-Deoxy-4-Formamido-L-Arabinosyltransferase | UDP-L-Ara4FN + H+ + Undecaprenylphosphate <=> Undecaprenyl phosphate alpha-L-Ara4FN + UDP | cytosol | 2.4.2.-, 2.7.8.30 | acii:C4901_01075 | -
N-Acetylneuraminate pyruvate-lyase (N-acetyl-D-mannosamine-forming) | 5-acetamido-3,5-dideoxy-D-glycero-beta-D-galacto-non-2-ulopyranosonate <=> N-Acetyl-D-mannosamine + Pyruvate | cytosol | 4.1.3.3 | stz:SPYALAB49_000250 | -
N-Acetyl-D-glucosamine 6-phosphate 2-epimerase | N-Acetyl-D-glucosamine 6-phosphate <=> N-Acetylmannosamine 6-phosphate | cytosol | 5.1.3.9 | spi:MGAS10750_Spy0206 | -

Genes: spy:SPy_1358, spg:SpyM3_0502, spf:SpyM50402, spyh:L897_01940, cprv:CYPRO_2013, stv:V470_10735, fbe:FF125_09250, spg:SpyM3_1065, acii:C4901_01075, stz:SPYALAB49_000250, spi:MGAS10750_Spy0206, spi:MGAS10750_Spy0976, sps:SPs1182

Subsystem: Amino sugar and nucleotide sugar metabolism